Metabolic pathways - Francisella halioticida (part 3 of 5)
KEGG pathway fha01100
Organism: Francisella halioticida (Prokaryotes > Bacteria > other Gammaproteobacteria > Francisella)
Projected from a reference pathway through KEGG orthologs, so not all of it need apply to this organism.

[Glycolysis (Embden-Meyerhof pathway), glucose => pyruvate (module M00001, partly present)]
Step 9: 2-Phospho-D-glycerate <=> Phosphoenolpyruvate. Reaction R00658 (CDV26_08850), as in step 2 of module M00003.
Step 10: Phosphoenolpyruvate <=> Pyruvate. ATP + Pyruvate <=> ADP + Phosphoenolpyruvate (R00200, EC 2.7.1.40). Catalysed by pyruvate kinase: pyk (CDV26_05580).

[Heme biosynthesis, plants and bacteria, glutamate => heme (module M00121, partly present)]
Step 1: L-Glutamate <=> L-Glutamyl-tRNA(Glu). tRNA(Glu) + L-Glutamate + ATP <=> L-Glutamyl-tRNA(Glu) + Diphosphate + AMP (R05578, EC 6.1.1.17). Catalysed by glutamyl-tRNA synthetase: CDV26_02175.
Step 2: L-Glutamyl-tRNA(Glu) <=> (S)-4-Amino-5-oxopentanoate. L-Glutamyl-tRNA(Glu) + NADPH + H+ <=> (S)-4-Amino-5-oxopentanoate + tRNA(Glu) + NADP+ (R04109, EC 1.2.1.70). Catalysed by glutamyl-tRNA reductase: CDV26_10415.
Step 3: (S)-4-Amino-5-oxopentanoate <=> 5-Aminolevulinate. 5-Aminolevulinate <=> (S)-4-Amino-5-oxopentanoate (R02272, EC 5.4.3.8). Catalysed by glutamate-1-semialdehyde 2,1-aminomutase: hemL (CDV26_07435).
Step 4: 5-Aminolevulinate <=> Porphobilinogen. 2 5-Aminolevulinate <=> Porphobilinogen + 2 H2O (R00036, EC 4.2.1.24). Catalysed by porphobilinogen synthase: CDV26_06335, CDV26_08320.
Step 5: Porphobilinogen <=> Hydroxymethylbilane. 4 Porphobilinogen + H2O <=> Hydroxymethylbilane + 4 Ammonia (R00084, EC 2.5.1.61). Catalysed by hydroxymethylbilane synthase: CDV26_01080.
Step 6: Hydroxymethylbilane <=> Uroporphyrinogen III. Hydroxymethylbilane <=> Uroporphyrinogen III + H2O (R03165, EC 4.2.1.75). Catalysed by uroporphyrinogen-III synthase: CDV26_06495.
Step 7: Uroporphyrinogen III <=> Coproporphyrinogen III. Uroporphyrinogen III <=> Coproporphyrinogen III + 4 CO2 (R03197, EC 4.1.1.37). Catalysed by uroporphyrinogen decarboxylase: CDV26_10925.
Step 8: Coproporphyrinogen III <=> Protoporphyrinogen IX. Coproporphyrinogen III + Oxygen <=> Protoporphyrinogen IX + 2 CO2 + 2 H2O (R03220, EC 1.3.3.3). Catalysed by coproporphyrinogen III oxidase: CDV26_04920.
Step 9: Protoporphyrinogen IX <=> Protoporphyrin. Reaction R03222 or R09489 or R12605. No gene is listed for this step.
Step 10: Protoporphyrin <=> Heme. Protoporphyrin + Fe2+ <=> Heme + 2 H+ (R00310, EC 4.98.1.1). Catalysed by protoporphyrin/coproporphyrin ferrochelatase: CDV26_07955.

[Reductive citrate cycle (Arnon-Buchanan cycle) (module M00173, partly present)]
Step 1: Acetyl-CoA <=> Pyruvate. Reaction R01196 or R10866. No gene is listed for this step.
Step 2: Pyruvate <=> Phosphoenolpyruvate. ATP + Pyruvate + Orthophosphate <=> AMP + Phosphoenolpyruvate + Diphosphate (R00206, EC 2.7.9.1). Catalysed by pyruvate, orthophosphate dikinase: CDV26_00625.
Step 3: Phosphoenolpyruvate <=> Oxaloacetate. Orthophosphate + Oxaloacetate <=> H2O + Phosphoenolpyruvate + CO2 (R00345, EC 4.1.1.31). Catalysed by phosphoenolpyruvate carboxylase: CDV26_02145.
Step 4: Oxaloacetate <=> (S)-Malate. Reaction R00342 (mdh), as in step 10 of module M00009.
Step 5: (S)-Malate <=> Fumarate. Reaction R01082 (CDV26_02075, fumC), as in step 9 of module M00009.
Step 6: Fumarate <=> Succinate. Reaction R02164 (sdhA, sdhB, sdhC, sdhD), as in step 8 of module M00009.
Step 7: Succinate <=> Succinyl-CoA. Reaction R00405 (CDV26_06680, CDV26_06675), as in step 7 of module M00009.
Step 8: Succinyl-CoA <=> 2-Oxoglutarate. Reaction R01197. No gene is listed for this step.
Step 9: 2-Oxoglutarate <=> Isocitrate. Reaction R00267 (CDV26_09185), as in step 3 of module M00009.
Step 10: Isocitrate <=> cis-Aconitate. Reaction R01900 (acnA), as in step 2 of module M00009.
Step 11: cis-Aconitate <=> Citrate. Reaction R01325 (acnA), as in step 2 of module M00009.
Step 12: Citrate <=> (3S)-Citryl-CoA. Reaction R01322. No gene is listed for this step.
Step 13: (3S)-Citryl-CoA <=> Oxaloacetate + Acetyl-CoA. Reaction R00354. No gene is listed for this step.

[Pimeloyl-ACP biosynthesis, BioC-BioH pathway, malonyl-ACP => pimeloyl-ACP (module M00572, partly present)]
Step 1: Malonyl-[acyl-carrier protein] <=> Malonyl-[acp] methyl ester. S-Adenosyl-L-methionine + Malonyl-[acyl-carrier protein] <=> S-Adenosyl-L-homocysteine + Malonyl-[acp] methyl ester (R09543, EC 2.1.1.197). Catalysed by malonyl-CoA O-methyltransferase: CDV26_07690, CDV26_09530.
Step 2: Malonyl-[acp] methyl ester <=> 3-Ketoglutaryl-[acp] methyl ester. Malonyl-[acp] methyl ester + Malonyl-[acyl-carrier protein] <=> 3-Ketoglutaryl-[acp] methyl ester + CO2 + Acyl-carrier protein (R10115, EC 2.3.1.179, 2.3.1.41). Catalysed by 3-oxoacyl-[acyl-carrier-protein] synthase I: CDV26_11275; 3-oxoacyl-[acyl-carrier-protein] synthase II: fabF, CDV26_11290.
Step 3: 3-Ketoglutaryl-[acp] methyl ester <=> 3-Hydroxyglutaryl-[acp] methyl ester. 3-Ketoglutaryl-[acp] methyl ester + NADPH + H+ <=> 3-Hydroxyglutaryl-[acp] methyl ester + NADP+ (R10116, EC 1.1.1.100). Catalysed by 3-oxoacyl-[acyl-carrier protein] reductase: fabG, CDV26_05900, CDV26_11285.
Step 4: 3-Hydroxyglutaryl-[acp] methyl ester <=> Enoylglutaryl-[acp] methyl ester. 3-Hydroxyglutaryl-[acp] methyl ester <=> Enoylglutaryl-[acp] methyl ester + H2O (R10117, EC 4.2.1.59). Catalysed by 3-hydroxyacyl-[acyl-carrier-protein] dehydratase: fabZ.
Step 5: Enoylglutaryl-[acp] methyl ester <=> Glutaryl-[acp] methyl ester. Enoylglutaryl-[acp] methyl ester + NADPH + H+ <=> Glutaryl-[acp] methyl ester + NADP+ (R10118, EC 1.3.1.10). Catalysed by enoyl-[acyl-carrier protein] reductase I: CDV26_03700.
Step 6: Glutaryl-[acp] methyl ester <=> 3-Ketopimeloyl-[acp] methyl ester. Glutaryl-[acp] methyl ester + Malonyl-[acyl-carrier protein] <=> 3-Ketopimeloyl-[acp] methyl ester + CO2 + Acyl-carrier protein (R10119, EC 2.3.1.179, 2.3.1.41). Catalysed by 3-oxoacyl-[acyl-carrier-protein] synthase I: CDV26_11275; 3-oxoacyl-[acyl-carrier-protein] synthase II: fabF, CDV26_11290.
Step 7: 3-Ketopimeloyl-[acp] methyl ester <=> 3-Hydroxypimeloyl-[acp] methyl ester. 3-Ketopimeloyl-[acp] methyl ester + NADPH + H+ <=> 3-Hydroxypimeloyl-[acp] methyl ester + NADP+ (R10120, EC 1.1.1.100). Catalysed by 3-oxoacyl-[acyl-carrier protein] reductase: fabG, CDV26_05900, CDV26_11285.
Step 8: 3-Hydroxypimeloyl-[acp] methyl ester <=> Enoylpimeloyl-[acp] methyl ester. 3-Hydroxypimeloyl-[acp] methyl ester <=> Enoylpimeloyl-[acp] methyl ester + H2O (R10121, EC 4.2.1.59). Catalysed by 3-hydroxyacyl-[acyl-carrier-protein] dehydratase: fabZ.
Step 9: Enoylpimeloyl-[acp] methyl ester <=> Pimeloyl-[acyl-carrier protein] methyl ester. Enoylpimeloyl-[acp] methyl ester + NADPH + H+ <=> Pimeloyl-[acyl-carrier protein] methyl ester + NADP+ (R10122, EC 1.3.1.10). Catalysed by enoyl-[acyl-carrier protein] reductase I: CDV26_03700.
Step 10: Pimeloyl-[acyl-carrier protein] methyl ester <=> Pimeloyl-[acyl-carrier protein]. Reaction R09725. No gene is listed for this step.

[Riboflavin biosynthesis, plants and bacteria, GTP => riboflavin/FMN/FAD (module M00125, partly present)]
Step 1: GTP <=> 2,5-Diamino-6-(5-phospho-D-ribosylamino)pyrimidin-4(3H)-one. GTP + 4 H2O <=> Formate + 2,5-Diamino-6-(5-phospho-D-ribosylamino)pyrimidin-4(3H)-one + 2 Orthophosphate (R00425, EC 3.5.4.25). Catalysed by 3,4-dihydroxy 2-butanone 4-phosphate synthase / GTP cyclohydrolase II: ribB (CDV26_01905).
Step 2: 2,5-Diamino-6-(5-phospho-D-ribosylamino)pyrimidin-4(3H)-one <=> 5-Amino-6-(5'-phosphoribosylamino)uracil. 2,5-Diamino-6-(5-phospho-D-ribosylamino)pyrimidin-4(3H)-one + H2O <=> 5-Amino-6-(5'-phosphoribosylamino)uracil + Ammonia (R03459, EC 3.5.4.26). Catalysed by diaminohydroxyphosphoribosylaminopyrimidine deaminase / 5-amino-6-(5-phosphoribosylamino)uracil reductase: ribD (CDV26_01915).
Step 3: 5-Amino-6-(5'-phosphoribosylamino)uracil <=> 5-Amino-6-(5'-phospho-D-ribitylamino)uracil. 5-Amino-6-(5'-phospho-D-ribitylamino)uracil + NADP+ <=> 5-Amino-6-(5'-phosphoribosylamino)uracil + NADPH + H+ (R03458, EC 1.1.1.193). Catalysed by diaminohydroxyphosphoribosylaminopyrimidine deaminase / 5-amino-6-(5-phosphoribosylamino)uracil reductase: ribD.
Step 4: 5-Amino-6-(5'-phospho-D-ribitylamino)uracil <=> 5-Amino-6-(1-D-ribitylamino)uracil. Reaction R07280. No gene is listed for this step.
Step 5: New starting compound: D-Ribulose 5-phosphate <=> L-3,4-Dihydroxybutan-2-one 4-phosphate. D-Ribulose 5-phosphate <=> L-3,4-Dihydroxybutan-2-one 4-phosphate + Formate (R07281, EC 4.1.99.12). Catalysed by 3,4-dihydroxy 2-butanone 4-phosphate synthase / GTP cyclohydrolase II: ribB.
Step 6: 5-Amino-6-(1-D-ribitylamino)uracil + L-3,4-Dihydroxybutan-2-one 4-phosphate <=> 6,7-Dimethyl-8-(D-ribityl)lumazine. 5-Amino-6-(1-D-ribitylamino)uracil + L-3,4-Dihydroxybutan-2-one 4-phosphate <=> 6,7-Dimethyl-8-(D-ribityl)lumazine + 2 H2O + Orthophosphate (R04457, EC 2.5.1.78). Catalysed by 6,7-dimethyl-8-ribityllumazine synthase: CDV26_01900.
Step 7: 6,7-Dimethyl-8-(D-ribityl)lumazine <=> Riboflavin. 2 6,7-Dimethyl-8-(D-ribityl)lumazine <=> Riboflavin + 5-Amino-6-(1-D-ribitylamino)uracil (R00066, EC 2.5.1.9). Catalysed by riboflavin synthase: CDV26_01910.
Step 8: Riboflavin <=> FMN. ATP + Riboflavin <=> ADP + FMN (R00549, EC 2.7.1.26). Catalysed by riboflavin kinase / FMN adenylyltransferase: ribF (CDV26_09565).
Step 9: FMN <=> FAD. ATP + FMN <=> Diphosphate + FAD (R00161, EC 2.7.7.2). Catalysed by riboflavin kinase / FMN adenylyltransferase: ribF.

[Ubiquinone biosynthesis, prokaryotes, chorismate (+ polyprenyl-PP) => ubiquinol (module M00117, partly present)]
Step 1: Chorismate <=> 4-Hydroxybenzoate. 4-Hydroxybenzoate + Pyruvate <=> Chorismate (R01302, EC 4.1.3.40). Catalysed by chorismate lyase: CDV26_09895.
Step 2: 4-Hydroxybenzoate + all-trans-Polyprenyl diphosphate <=> 4-Hydroxy-3-polyprenylbenzoate. all-trans-Polyprenyl diphosphate + 4-Hydroxybenzoate <=> 4-Hydroxy-3-polyprenylbenzoate + Diphosphate (R05000, EC 2.5.1.39). Catalysed by 4-hydroxybenzoate polyprenyltransferase: CDV26_09900.
Step 3: 4-Hydroxy-3-polyprenylbenzoate <=> 2-Polyprenylphenol. Reaction R04985. No gene is listed for this step.
Step 4: 2-Polyprenylphenol <=> 2-Polyprenyl-6-hydroxyphenol. 2-Polyprenylphenol + NADPH + H+ + Oxygen <=> 2-Polyprenyl-6-hydroxyphenol + NADP+ + H2O (R08768, EC 1.14.13.240). Catalysed by 2-polyprenylphenol 6-hydroxylase: CDV26_05200.
Step 5: 2-Polyprenyl-6-hydroxyphenol <=> 2-Polyprenyl-6-methoxyphenol. 2-Polyprenyl-6-hydroxyphenol + S-Adenosyl-L-methionine <=> 2-Polyprenyl-6-methoxyphenol + S-Adenosyl-L-homocysteine (R08769, EC 2.1.1.222). Catalysed by 2-polyprenyl-6-hydroxyphenyl methylase / 3-demethylubiquinone-9 3-methyltransferase: CDV26_01975.
Step 6: 2-Polyprenyl-6-methoxyphenol <=> 2-Methoxy-6-all-trans-polyprenyl-1,4-benzoquinol. 2-Polyprenyl-6-methoxyphenol + Oxygen <=> 2-Methoxy-6-all-trans-polyprenyl-1,4-benzoquinol + H2O (R12658, EC 1.14.13.-). Catalysed by 2-octaprenyl-6-methoxyphenol hydroxylase: CDV26_05195.
Step 7: 2-Methoxy-6-all-trans-polyprenyl-1,4-benzoquinol <=> 5-Methoxy-2-methyl-3-(all-trans-polyprenyl)benzene-1,4-diol. S-Adenosyl-L-methionine + 2-Methoxy-6-all-trans-polyprenyl-1,4-benzoquinol <=> S-Adenosyl-L-homocysteine + 5-Methoxy-2-methyl-3-(all-trans-polyprenyl)benzene-1,4-diol (R09737, EC 2.1.1.201). Catalysed by demethylmenaquinone methyltransferase / 2-methoxy-6-polyprenyl-1,4-benzoquinol methylase: CDV26_09505.
Step 8: 5-Methoxy-2-methyl-3-(all-trans-polyprenyl)benzene-1,4-diol <=> 3-Demethylubiquinol. 5-Methoxy-2-methyl-3-(all-trans-polyprenyl)benzene-1,4-diol + Reduced acceptor + Oxygen <=> 3-Demethylubiquinol + Acceptor + H2O (R12067, EC 1.14.99.60). Catalysed by 3-demethoxyubiquinol 3-hydroxylase: CDV26_07855.
Step 9: 3-Demethylubiquinol <=> Ubiquinol. S-Adenosyl-L-methionine + 3-Demethylubiquinol <=> S-Adenosyl-L-homocysteine + Ubiquinol (R12657, EC 2.1.1.64). Catalysed by 2-polyprenyl-6-hydroxyphenyl methylase / 3-demethylubiquinone-9 3-methyltransferase: CDV26_01975.

[C5 isoprenoid biosynthesis, non-mevalonate pathway (module M00096, partly present)]
Step 1: D-Glyceraldehyde 3-phosphate + Pyruvate <=> 1-Deoxy-D-xylulose 5-phosphate. Pyruvate + D-Glyceraldehyde 3-phosphate <=> 1-Deoxy-D-xylulose 5-phosphate + CO2 (R05636, EC 2.2.1.7). Catalysed by 1-deoxy-D-xylulose-5-phosphate synthase: CDV26_06010.
Step 2: 1-Deoxy-D-xylulose 5-phosphate <=> 2-C-Methyl-D-erythritol 4-phosphate. 2-C-Methyl-D-erythritol 4-phosphate + NADP+ <=> 1-Deoxy-D-xylulose 5-phosphate + NADPH + H+ (R05688, EC 1.1.1.267). Catalysed by 1-deoxy-D-xylulose-5-phosphate reductoisomerase: CDV26_09430.
Step 3: 2-C-Methyl-D-erythritol 4-phosphate <=> 4-(Cytidine 5'-diphospho)-2-C-methyl-D-erythritol. 2-C-Methyl-D-erythritol 4-phosphate + CTP <=> 4-(Cytidine 5'-diphospho)-2-C-methyl-D-erythritol + Diphosphate (R05633, EC 2.7.7.60). Catalysed by 2-C-methyl-D-erythritol 4-phosphate cytidylyltransferase: CDV26_08840.
Step 4: 4-(Cytidine 5'-diphospho)-2-C-methyl-D-erythritol <=> 2-Phospho-4-(cytidine 5'-diphospho)-2-C-methyl-D-erythritol. 4-(Cytidine 5'-diphospho)-2-C-methyl-D-erythritol + ATP <=> 2-Phospho-4-(cytidine 5'-diphospho)-2-C-methyl-D-erythritol + ADP (R05634, EC 2.7.1.148). Catalysed by 4-diphosphocytidyl-2-C-methyl-D-erythritol kinase: CDV26_01485.
Step 5: 2-Phospho-4-(cytidine 5'-diphospho)-2-C-methyl-D-erythritol <=> 2-C-Methyl-D-erythritol 2,4-cyclodiphosphate. 2-Phospho-4-(cytidine 5'-diphospho)-2-C-methyl-D-erythritol <=> 2-C-Methyl-D-erythritol 2,4-cyclodiphosphate + CMP (R05637, EC 4.6.1.12). Catalysed by 2-C-methyl-D-erythritol 2,4-cyclodiphosphate synthase: CDV26_07320.
Step 6: 2-C-Methyl-D-erythritol 2,4-cyclodiphosphate <=> 1-Hydroxy-2-methyl-2-butenyl 4-diphosphate. 2-C-Methyl-D-erythritol 2,4-cyclodiphosphate + 2 Reduced ferredoxin <=> 1-Hydroxy-2-methyl-2-butenyl 4-diphosphate + H2O + 2 Oxidized ferredoxin (R08689, EC 1.17.7.1). Catalysed by (E)-4-hydroxy-3-methylbut-2-enyl-diphosphate synthase: CDV26_04430. Alternatively: 1-Hydroxy-2-methyl-2-butenyl 4-diphosphate + H2O + Oxidized flavodoxin <=> 2-C-Methyl-D-erythritol 2,4-cyclodiphosphate + Reduced flavodoxin (R10859, EC 1.17.7.3). Catalysed by (E)-4-hydroxy-3-methylbut-2-enyl-diphosphate synthase: CDV26_04430.
Step 7: 1-Hydroxy-2-methyl-2-butenyl 4-diphosphate <=> Isopentenyl diphosphate. 1-Hydroxy-2-methyl-2-butenyl 4-diphosphate + 2 Reduced ferredoxin + 2 H+ <=> Isopentenyl diphosphate + 2 Oxidized ferredoxin + H2O (R05884, EC 1.17.7.4). Catalysed by 4-hydroxy-3-methylbut-2-en-1-yl diphosphate reductase: CDV26_10065.
Step 8: Isopentenyl diphosphate <=> Dimethylallyl diphosphate. Reaction R01123. No gene is listed for this step.

[Lysine biosynthesis, succinyl-DAP pathway, aspartate => lysine (module M00016, partly present)]
Step 1: L-Aspartate <=> 4-Phospho-L-aspartate. Reaction R00480 (CDV26_01795, CDV26_08465), as in step 1 of module M00018.
Step 2: 4-Phospho-L-aspartate <=> L-Aspartate 4-semialdehyde. Reaction R02291 (asd), as in step 2 of module M00018.
Step 3: L-Aspartate 4-semialdehyde <=> (2S,4S)-4-Hydroxy-2,3,4,5-tetrahydrodipicolinate. L-Aspartate 4-semialdehyde + Pyruvate <=> (2S,4S)-4-Hydroxy-2,3,4,5-tetrahydrodipicolinate + H2O (R10147, EC 4.3.3.7). Catalysed by 4-hydroxy-tetrahydrodipicolinate synthase: CDV26_01805.
Step 4: (2S,4S)-4-Hydroxy-2,3,4,5-tetrahydrodipicolinate <=> 2,3,4,5-Tetrahydrodipicolinate. 2,3,4,5-Tetrahydrodipicolinate + NAD+ + H2O <=> (2S,4S)-4-Hydroxy-2,3,4,5-tetrahydrodipicolinate + NADH + H+ (R04198, EC 1.17.1.8). Catalysed by 4-hydroxy-tetrahydrodipicolinate reductase: CDV26_01800. Alternatively: 2,3,4,5-Tetrahydrodipicolinate + NADP+ + H2O <=> (2S,4S)-4-Hydroxy-2,3,4,5-tetrahydrodipicolinate + NADPH + H+ (R04199, EC 1.17.1.8). Catalysed by 4-hydroxy-tetrahydrodipicolinate reductase: CDV26_01800.
Step 5: 2,3,4,5-Tetrahydrodipicolinate <=> N-Succinyl-2-L-amino-6-oxoheptanedioate. Succinyl-CoA + 2,3,4,5-Tetrahydrodipicolinate + H2O <=> CoA + N-Succinyl-2-L-amino-6-oxoheptanedioate (R04365, EC 2.3.1.117). Catalysed by 2,3,4,5-tetrahydropyridine-2,6-dicarboxylate N-succinyltransferase: CDV26_01810.
Step 6: N-Succinyl-2-L-amino-6-oxoheptanedioate <=> N-Succinyl-LL-2,6-diaminoheptanedioate. Reaction R04475. No gene is listed for this step.
Step 7: N-Succinyl-LL-2,6-diaminoheptanedioate <=> LL-2,6-Diaminoheptanedioate. Reaction R02734. No gene is listed for this step.
Step 8: LL-2,6-Diaminoheptanedioate <=> meso-2,6-Diaminoheptanedioate. Reaction R02735. No gene is listed for this step.
Step 9: meso-2,6-Diaminoheptanedioate <=> L-Lysine. meso-2,6-Diaminoheptanedioate <=> L-Lysine + CO2 (R00451, EC 4.1.1.20). Catalysed by diaminopimelate decarboxylase: CDV26_01815, CDV26_07400.

[De novo pyrimidine biosynthesis, glutamine (+ PRPP) => UMP (module M00051, partly present)]
Step 1: L-Glutamine <=> Carbamoyl phosphate. 2 ATP + L-Glutamine + HCO3- + H2O <=> 2 ADP + Orthophosphate + L-Glutamate + Carbamoyl phosphate (R00575, EC 6.3.5.5). Catalysed by carbamoyl-phosphate synthase large subunit: CDV26_00495; carbamoyl-phosphate synthase small subunit: CDV26_00500.
Step 2: Carbamoyl phosphate <=> N-Carbamoyl-L-aspartate. Carbamoyl phosphate + L-Aspartate <=> Orthophosphate + N-Carbamoyl-L-aspartate (R01397, EC 2.1.3.2). Catalysed by aspartate carbamoyltransferase catalytic subunit: pyrB (CDV26_00490).
Step 3: N-Carbamoyl-L-aspartate <=> (S)-Dihydroorotate. (S)-Dihydroorotate + H2O <=> N-Carbamoyl-L-aspartate (R01993, EC 3.5.2.3). Catalysed by dihydroorotase: CDV26_00525.
Step 4: (S)-Dihydroorotate <=> Orotate. (S)-Dihydroorotate + Quinone <=> Orotate + Hydroquinone (R01868, EC 1.3.5.2). Catalysed by dihydroorotate dehydrogenase: CDV26_00565.
Step 5: Orotate + 5-Phospho-alpha-D-ribose 1-diphosphate <=> Orotidine 5'-phosphate. Orotidine 5'-phosphate + Diphosphate <=> Orotate + 5-Phospho-alpha-D-ribose 1-diphosphate (R01870, EC 2.4.2.10). Catalysed by orotate phosphoribosyltransferase: CDV26_08425.
Step 6: Orotidine 5'-phosphate <=> UMP. Orotidine 5'-phosphate <=> UMP + CO2 (R00965, EC 4.1.1.23). Catalysed by orotidine-5'-phosphate decarboxylase: pyrF (CDV26_00575).

[Formaldehyde assimilation, serine pathway (module M00346, partly present)]
Step 1: Glycine <=> L-Serine. 5,10-Methylenetetrahydrofolate + Glycine + H2O <=> Tetrahydrofolate + L-Serine (R00945, EC 2.1.2.1). Catalysed by glycine hydroxymethyltransferase: glyA (CDV26_03320).
Step 2: L-Serine <=> Hydroxypyruvate. Reaction R00588. No gene is listed for this step.
Step 3: Hydroxypyruvate <=> D-Glycerate. D-Glycerate + NAD+ <=> Hydroxypyruvate + NADH + H+ (R01388, EC 1.1.1.29). Catalysed by glycerate dehydrogenase: CDV26_03035.
Step 4: D-Glycerate <=> 2-Phospho-D-glycerate. Reaction R08572. No gene is listed for this step.
Step 5: 2-Phospho-D-glycerate <=> Phosphoenolpyruvate. Reaction R00658 (CDV26_08850), as in step 2 of module M00003.
Step 6: Phosphoenolpyruvate <=> Oxaloacetate. Reaction R00345 (CDV26_02145), as in step 3 of module M00173.
Step 7: Oxaloacetate <=> (S)-Malate. Reaction R00342 (mdh), as in step 10 of module M00009.
Step 8: (S)-Malate <=> L-Malyl-CoA. Reaction R01256. No gene is listed for this step.
Step 9: L-Malyl-CoA <=> Glyoxylate. Reaction R00473. No gene is listed for this step.
Step 10: Glyoxylate <=> Glycine. Reaction R00588. No gene is listed for this step.

[NAD biosynthesis, aspartate => quinolinate => NAD (module M00115, partly present)]
Step 1: L-Aspartate <=> Iminoaspartate. L-Aspartate + Oxygen <=> Iminoaspartate + Hydrogen peroxide (R00481, EC 1.4.3.16). Catalysed by L-aspartate oxidase: nadB (CDV26_04610).
Step 2: Iminoaspartate <=> Quinolinate. Quinolinate + 2 H2O + Orthophosphate <=> Iminoaspartate + Glycerone phosphate (R04292, EC 2.5.1.72). Catalysed by quinolinate synthase: CDV26_04600.
Step 3: Quinolinate <=> Nicotinate D-ribonucleotide. Nicotinate D-ribonucleotide + Diphosphate + CO2 <=> Quinolinate + 5-Phospho-alpha-D-ribose 1-diphosphate (R03348, EC 2.4.2.19). Catalysed by nicotinate-nucleotide pyrophosphorylase (carboxylating): nadC (CDV26_04605).
Step 4: Nicotinate D-ribonucleotide <=> Deamino-NAD+. ATP + Nicotinate D-ribonucleotide <=> Diphosphate + Deamino-NAD+ (R03005, EC 2.7.7.1). Catalysed by bifunctional NMN adenylyltransferase/nudix hydrolase: CDV26_08755.
Step 5: Deamino-NAD+ <=> NAD+. ATP + Deamino-NAD+ + Ammonia <=> AMP + Diphosphate + NAD+ (R00189, EC 6.3.1.5). Catalysed by NAD+ synthase: nadE (CDV26_03205).

[Pantothenate biosynthesis, valine/L-aspartate => pantothenate (module M00119, partly present)]
Step 1: L-Valine <=> 3-Methyl-2-oxobutanoic acid. Reaction R01214 (CDV26_00620), as in step 5 of module M00019.
Step 2: 3-Methyl-2-oxobutanoic acid <=> 2-Dehydropantoate. 5,10-Methylenetetrahydrofolate + 3-Methyl-2-oxobutanoic acid + H2O <=> Tetrahydrofolate + 2-Dehydropantoate (R01226, EC 2.1.2.11). Catalysed by 3-methyl-2-oxobutanoate hydroxymethyltransferase: panB (CDV26_05045).
Step 3: 2-Dehydropantoate <=> (R)-Pantoate. (R)-Pantoate + NADP+ <=> 2-Dehydropantoate + NADPH + H+ (R02472, EC 1.1.1.169). Catalysed by 2-dehydropantoate 2-reductase: CDV26_05050.
Step 4: New starting compound: L-Aspartate <=> beta-Alanine. L-Aspartate <=> beta-Alanine + CO2 (R00489, EC 4.1.1.11, 4.1.1.15). Catalysed by aspartate 1-decarboxylase: CDV26_05035; glutamate decarboxylase: CDV26_00380.
Step 5: (R)-Pantoate + beta-Alanine <=> Pantothenate. ATP + (R)-Pantoate + beta-Alanine <=> AMP + Diphosphate + Pantothenate (R02473, EC 6.3.2.1). Catalysed by pantoate--beta-alanine ligase: panC (CDV26_05040).

[Thiamine biosynthesis, plants, AIR (+ NAD+) => TMP/thiamine/TPP (module M00897, partly present)]
Step 1: Glycine + NAD+ <=> ADP-5-ethyl-4-methylthiazole-2-carboxylate. Reaction R10685. No gene is listed for this step.
Step 2: ADP-5-ethyl-4-methylthiazole-2-carboxylate <=> 2-(2-Carboxy-4-methylthiazol-5-yl)ethyl phosphate. Reaction R10711. No gene is listed for this step.
Step 3: New starting compound: Aminoimidazole ribotide <=> 4-Amino-2-methyl-5-(phosphooxymethyl)pyrimidine. Aminoimidazole ribotide + S-Adenosyl-L-methionine <=> 4-Amino-2-methyl-5-(phosphooxymethyl)pyrimidine + 5'-Deoxyadenosine + L-Methionine + Formate + CO (R03472, EC 4.1.99.17). Catalysed by phosphomethylpyrimidine synthase: CDV26_03995.
Step 4: 4-Amino-2-methyl-5-(phosphooxymethyl)pyrimidine <=> 4-Amino-5-hydroxymethyl-2-methylpyrimidine diphosphate. ATP + 4-Amino-2-methyl-5-(phosphooxymethyl)pyrimidine <=> ADP + 4-Amino-5-hydroxymethyl-2-methylpyrimidine diphosphate (R04509, EC 2.7.4.7). Catalysed by hydroxymethylpyrimidine kinase / phosphomethylpyrimidine kinase / thiamine-phosphate diphosphorylase: thiD (CDV26_04015).
Step 5: 4-Amino-5-hydroxymethyl-2-methylpyrimidine diphosphate + 2-(2-Carboxy-4-methylthiazol-5-yl)ethyl phosphate <=> Thiamin monophosphate. 4-Amino-5-hydroxymethyl-2-methylpyrimidine diphosphate + 2-(2-Carboxy-4-methylthiazol-5-yl)ethyl phosphate <=> Thiamin monophosphate + Diphosphate + CO2 (R10712, EC 2.5.1.3). Catalysed by hydroxymethylpyrimidine kinase / phosphomethylpyrimidine kinase / thiamine-phosphate diphosphorylase: thiD.
Step 6: Thiamin monophosphate <=> Thiamine. Thiamin monophosphate + H2O <=> Thiamine + Orthophosphate (R02135, EC 3.1.3.100). Catalysed by ribosome biogenesis GTPase / thiamine phosphate phosphatase: rsgA (CDV26_04305).
Step 7: Thiamine <=> Thiamin diphosphate. ATP + Thiamine <=> AMP + Thiamin diphosphate (R00619, EC 2.7.6.2). Catalysed by thiamine pyrophosphokinase: CDV26_06105.

[Ornithine biosynthesis, glutamate => ornithine (module M00028, partly present)]
Step 1: L-Glutamate <=> N-Acetyl-L-glutamate. Acetyl-CoA + L-Glutamate <=> CoA + N-Acetyl-L-glutamate (R00259, EC 2.3.1.1). Catalysed by glutamate N-acetyltransferase / amino-acid N-acetyltransferase: CDV26_02465.
Step 2: N-Acetyl-L-glutamate <=> N-Acetyl-L-glutamate 5-phosphate. ATP + N-Acetyl-L-glutamate <=> ADP + N-Acetyl-L-glutamate 5-phosphate (R02649, EC 2.7.2.8). Catalysed by acetylglutamate kinase: argB (CDV26_02460).
Step 3: N-Acetyl-L-glutamate 5-phosphate <=> N-Acetyl-L-glutamate 5-semialdehyde. N-Acetyl-L-glutamate 5-semialdehyde + Orthophosphate + NADP+ <=> N-Acetyl-L-glutamate 5-phosphate + NADPH + H+ (R03443, EC 1.2.1.38). Catalysed by N-acetyl-gamma-glutamyl-phosphate reductase: argC (CDV26_02470).
Step 4: N-Acetyl-L-glutamate 5-semialdehyde <=> N-Acetylornithine. Reaction R02283. No gene is listed for this step.
Step 5: N-Acetylornithine <=> L-Ornithine. N-Acetylornithine + L-Glutamate <=> L-Ornithine + N-Acetyl-L-glutamate (R02282, EC 2.3.1.35). Catalysed by glutamate N-acetyltransferase / amino-acid N-acetyltransferase: CDV26_02465.

[Proline metabolism (module M00972, partly present)]
Step 1: L-Ornithine <=> L-Glutamate 5-semialdehyde. L-Ornithine + 2-Oxoglutarate <=> L-Glutamate 5-semialdehyde + L-Glutamate (R00667, EC 2.6.1.13). Catalysed by ornithine--oxo-acid transaminase: rocD (CDV26_02475).
Step 2: L-Glutamate 5-semialdehyde <=> (S)-1-Pyrroline-5-carboxylate. L-Glutamate 5-semialdehyde <=> (S)-1-Pyrroline-5-carboxylate + H2O (R03314). Non-enzymatic.
Step 3: (S)-1-Pyrroline-5-carboxylate <=> L-Proline. L-Proline + NAD+ <=> (S)-1-Pyrroline-5-carboxylate + NADH + H+ (R01248, EC 1.5.1.2). Catalysed by pyrroline-5-carboxylate reductase: CDV26_09335. Alternatively: L-Proline + NADP+ <=> (S)-1-Pyrroline-5-carboxylate + NADPH + H+ (R01251, EC 1.5.1.2). Catalysed by pyrroline-5-carboxylate reductase: CDV26_09335.
Step 4: L-Proline <=> (S)-1-Pyrroline-5-carboxylate. Reaction R01253 (CDV26_06770), as in step 1 of module M00970.

[Phenylalanine biosynthesis, chorismate => phenylpyruvate => phenylalanine (module M00024, partly present)]
Step 1: Chorismate <=> Prephenate (R01715, EC 5.4.99.5). Catalysed by chorismate mutase: CDV26_00580; chorismate mutase: aroH (CDV26_10060); chorismate mutase / prephenate dehydrogenase: CDV26_00560.
Step 2: Prephenate <=> Phenylpyruvate. Prephenate <=> Phenylpyruvate + H2O + CO2 (R01373, EC 4.2.1.51, 4.2.1.91). Catalysed by cyclohexadienyl dehydratase: CDV26_08195, CDV26_10240; prephenate dehydratase: CDV26_03570.
Step 3: Phenylpyruvate <=> L-Phenylalanine. L-Phenylalanine + 2-Oxoglutarate <=> Phenylpyruvate + L-Glutamate (R00694, EC 2.6.1.1, 2.6.1.9). Catalysed by aspartate aminotransferase: CDV26_01790, CDV26_04985, CDV26_09750; histidinol-phosphate aminotransferase: hisC.

[Tyrosine biosynthesis, chorismate => HPP => tyrosine (module M00025, partly present)]
Step 1: Chorismate <=> Prephenate. Reaction R01715 (CDV26_00580, aroH, CDV26_00560), as in step 1 of module M00024.
Step 2: Prephenate <=> 3-(4-Hydroxyphenyl)pyruvate. Prephenate + NAD+ <=> 3-(4-Hydroxyphenyl)pyruvate + CO2 + NADH + H+ (R01728, EC 1.3.1.12). Catalysed by chorismate mutase / prephenate dehydrogenase: CDV26_00560.
Step 3: 3-(4-Hydroxyphenyl)pyruvate <=> L-Tyrosine. L-Tyrosine + 2-Oxoglutarate <=> 3-(4-Hydroxyphenyl)pyruvate + L-Glutamate (R00734, EC 2.6.1.1, 2.6.1.9). Catalysed by aspartate aminotransferase: CDV26_01790, CDV26_04985, CDV26_09750; histidinol-phosphate aminotransferase: hisC.

[GABA (gamma-Aminobutyrate) shunt (module M00027, partly present)]
Step 1: L-Glutamate <=> 4-Aminobutanoate. L-Glutamate <=> 4-Aminobutanoate + CO2 (R00261, EC 4.1.1.15). Catalysed by glutamate decarboxylase: CDV26_00380.
Step 2: 4-Aminobutanoate <=> Succinate semialdehyde. Reaction R01648 or R10178. No gene is listed for this step.
Step 3: Succinate semialdehyde <=> Succinate. Succinate semialdehyde + NAD+ + H2O <=> Succinate + NADH + H+ (R00713, EC 1.2.1.16). Catalysed by succinate-semialdehyde dehydrogenase / glutarate-semialdehyde dehydrogenase: gabD (CDV26_00980). Alternatively: Succinate semialdehyde + NADP+ + H2O <=> Succinate + NADPH + H+ (R00714, EC 1.2.1.16, 1.2.1.79). Catalysed by succinate-semialdehyde dehydrogenase / glutarate-semialdehyde dehydrogenase: gabD.

[C1-unit interconversion, prokaryotes (module M00140, partly present)]
Step 1: Tetrahydrofolate <=> 5,10-Methylenetetrahydrofolate. Reaction R00945 (glyA), as in step 1 of module M00346.
Step 2: 5,10-Methylenetetrahydrofolate <=> 5,10-Methenyltetrahydrofolate. 5,10-Methylenetetrahydrofolate + NADP+ <=> 5,10-Methenyltetrahydrofolate + NADPH (R01220, EC 1.5.1.5). Catalysed by methylenetetrahydrofolate dehydrogenase (NADP+) / methenyltetrahydrofolate cyclohydrolase: CDV26_09725.
Step 3: 5,10-Methenyltetrahydrofolate <=> 10-Formyltetrahydrofolate. 5,10-Methenyltetrahydrofolate + H2O <=> 10-Formyltetrahydrofolate + H+ (R01655, EC 3.5.4.9). Catalysed by methylenetetrahydrofolate dehydrogenase (NADP+) / methenyltetrahydrofolate cyclohydrolase: CDV26_09725.
Step 4: 10-Formyltetrahydrofolate <=> Tetrahydrofolate. Reaction R00943. No gene is listed for this step.

[Isoleucine biosynthesis, pyruvate => 2-oxobutanoate (module M00535, partly present)]
Step 1: Pyruvate <=> (R)-2-Methylmalate. Reaction R07399. No gene is listed for this step.
Step 2: (R)-2-Methylmalate <=> 2-Methylmaleate. (R)-2-Methylmalate <=> 2-Methylmaleate + H2O (R03896, EC 4.2.1.35). Catalysed by 3-isopropylmalate/(R)-2-methylmalate dehydratase large subunit: leuC; 3-isopropylmalate/(R)-2-methylmalate dehydratase small subunit: leuD.
Step 3: 2-Methylmaleate <=> D-erythro-3-Methylmalate. 2-Methylmaleate + H2O <=> D-erythro-3-Methylmalate (R03898, EC 4.2.1.35). Catalysed by 3-isopropylmalate/(R)-2-methylmalate dehydratase large subunit: leuC; 3-isopropylmalate/(R)-2-methylmalate dehydratase small subunit: leuD.
Step 4: D-erythro-3-Methylmalate <=> 2-Oxobutanoate. 2-Oxobutanoate + CO2 + NADH + H+ <=> D-erythro-3-Methylmalate + NAD+ (R00994, EC 1.1.1.85). Catalysed by 3-isopropylmalate dehydrogenase: leuB.

[dTDP-L-Rha biosynthesis, Glc-1P => dTDP-L-Rha (module M00793, partly present)]
Step 1: D-Glucose 1-phosphate <=> dTDP-glucose. dTTP + D-Glucose 1-phosphate <=> Diphosphate + dTDP-glucose (R02328, EC 2.7.7.24). Catalysed by glucose-1-phosphate thymidylyltransferase: rfbA (CDV26_09060).
Step 2: dTDP-glucose <=> dTDP-4-oxo-6-deoxy-D-glucose. dTDP-glucose <=> dTDP-4-oxo-6-deoxy-D-glucose + H2O (R06513, EC 4.2.1.46). Catalysed by dTDP-glucose 4,6-dehydratase: rfbB (CDV26_09045).
Step 3: dTDP-4-oxo-6-deoxy-D-glucose <=> dTDP-4-dehydro-beta-L-rhamnose (R06514, EC 5.1.3.13). Catalysed by dTDP-4-dehydrorhamnose 3,5-epimerase: rfbC (CDV26_09055).
Step 4: dTDP-4-dehydro-beta-L-rhamnose <=> dTDP-L-rhamnose. Reaction R02777. No gene is listed for this step.

[Thiamine salvage pathway, HMP/HET => TMP (module M00899, partly present)]
Step 1: 5-(2-Hydroxyethyl)-4-methylthiazole <=> 4-Methyl-5-(2-phosphooxyethyl)thiazole. Reaction R04448. No gene is listed for this step.
Step 2: New starting compound: 4-Amino-5-hydroxymethyl-2-methylpyrimidine <=> 4-Amino-2-methyl-5-(phosphooxymethyl)pyrimidine. ATP + 4-Amino-5-hydroxymethyl-2-methylpyrimidine <=> ADP + 4-Amino-2-methyl-5-(phosphooxymethyl)pyrimidine (R03471, EC 2.7.1.49). Catalysed by hydroxymethylpyrimidine kinase / phosphomethylpyrimidine kinase / thiamine-phosphate diphosphorylase: thiD.
Step 3: 4-Amino-2-methyl-5-(phosphooxymethyl)pyrimidine <=> 4-Amino-5-hydroxymethyl-2-methylpyrimidine diphosphate. Reaction R04509 (thiD), as in step 4 of module M00897.
Step 4: 4-Amino-5-hydroxymethyl-2-methylpyrimidine diphosphate + 4-Methyl-5-(2-phosphooxyethyl)thiazole <=> Thiamin monophosphate. 4-Amino-5-hydroxymethyl-2-methylpyrimidine diphosphate + 4-Methyl-5-(2-phosphooxyethyl)thiazole <=> Diphosphate + Thiamin monophosphate (R03223, EC 2.5.1.3). Catalysed by hydroxymethylpyrimidine kinase / phosphomethylpyrimidine kinase / thiamine-phosphate diphosphorylase: thiD.

[C10-C20 isoprenoid biosynthesis, bacteria (module M00364, partly present)]
Step 1: Dimethylallyl diphosphate + Isopentenyl diphosphate <=> Geranyl diphosphate. Dimethylallyl diphosphate + Isopentenyl diphosphate <=> Diphosphate + Geranyl diphosphate (R01658, EC 2.5.1.1). Catalysed by farnesyl diphosphate synthase: CDV26_09350.
Step 2: Geranyl diphosphate + Isopentenyl diphosphate <=> trans,trans-Farnesyl diphosphate. Geranyl diphosphate + Isopentenyl diphosphate <=> Diphosphate + trans,trans-Farnesyl diphosphate (R02003, EC 2.5.1.10). Catalysed by farnesyl diphosphate synthase: CDV26_09350.
Step 3: trans,trans-Farnesyl diphosphate + Isopentenyl diphosphate <=> Geranylgeranyl diphosphate. Reaction R02061. No gene is listed for this step.

[CMP-Leg5Ac7Ac biosynthesis, UDP-BacNAc4NAc => CMP-Leg5Ac7Ac (module M01011, partly present)]
Step 1: UDP-N,N'-diacetylbacillosamine <=> 2,4-Diacetamido-2,4,6-trideoxy-D-mannopyranose. Reaction R10187. No gene is listed for this step.
Step 2: 2,4-Diacetamido-2,4,6-trideoxy-D-mannopyranose <=> N,N'-Diacetyllegionaminate. 2,4-Diacetamido-2,4,6-trideoxy-D-mannopyranose + Phosphoenolpyruvate + H2O <=> N,N'-Diacetyllegionaminate + Orthophosphate (R10304, EC 2.5.1.101). Catalysed by N,N'-diacetyllegionaminate synthase: neuB (CDV26_09130).
Step 3: N,N'-Diacetyllegionaminate <=> CMP-N,N'-diacetyllegionaminate. CTP + N,N'-Diacetyllegionaminate <=> CMP-N,N'-diacetyllegionaminate + Diphosphate (R10182, EC 2.7.7.82). Catalysed by CMP-N,N'-diacetyllegionaminic acid synthase: CDV26_09110.

[Further reactions]
  3-Oxo-OPC8-CoA <=> OPC6-CoA. OPC6-CoA + Acetyl-CoA <=> CoA + 3-Oxo-OPC8-CoA (R07891, EC 2.3.1.16). Catalysed by acetyl-CoA acyltransferase: CDV26_09210.
  3-Oxo-OPC6-CoA <=> OPC4-CoA. OPC4-CoA + Acetyl-CoA <=> CoA + 3-Oxo-OPC6-CoA (R07895, EC 2.3.1.16). Catalysed by acetyl-CoA acyltransferase: CDV26_09210.
  3-Oxo-OPC4-CoA <=> (+)-7-Isojasmonic acid CoA. (+)-7-Isojasmonic acid CoA + Acetyl-CoA <=> CoA + 3-Oxo-OPC4-CoA (R07899, EC 2.3.1.16). Catalysed by acetyl-CoA acyltransferase: CDV26_09210.
